Dioxin degradation in Clostridium botulinum (strain 230613 / Type F)
Subsystem of Path2Models BMID000000142743, a genome-scale metabolic model of Clostridium botulinum (strain 230613 / Type F). It holds 1 reaction and 1 gene.
The model assigns no subsystems; reactions are grouped by the KEGG pathway of their KEGG reaction, so a group may be only a fragment of its pathway. Arrows are two-way because the pipeline did not curate directions.

- H(+) + NADH(2-) + acetyl-CoA(4-) ⇌ CoA + acetaldehyde + NAD(+) in the intracellular. acetaldehyde:NAD+ oxidoreductase (CoA-acetylating) (EC 1.2.1.10), encoded by CBF_0384.